A KEGG organism pathway
Organism: Escherichia coli O45:K1:H7 S88 (ExPEC) (Prokaryotes > Bacteria > Enterobacteria > Escherichia)
The steps and any description are KEGG's general ones. This genome's genes are matched to them by orthology.

[Genes]
  mutS (ECS88_3000): methyl-directed mismatch repair protein [K03555]
  mutL (ECS88_4756): methyl-directed mismatch repair protein [K03572]
  mutH (ECS88_3126): methyl-directed mismatch repair protein [K03573]
  uvrD (ECS88_4239): DNA-dependent ATPase I and helicase II [K03657; EC 5.6.2.4]
  sbcB (ECS88_2110): exonuclease I [K01141; EC 3.1.11.1]
  xseA (ECS88_2681): exonuclease VII, large subunit [K03601; EC 3.1.11.6]
  xseB (ECS88_0417): exonuclease VII small subunit [K03602; EC 3.1.11.6]
  exoX (ECS88_1898): DNA exonuclease X [K10857; EC 3.1.11.-]
  recJ (ECS88_3172): ssDNA exonuclease, 5'--> 3'-specific [K07462; EC 3.1.-.-]
  ssb (ECS88_4548): Single-stranded DNA-binding protein [K03111]
  ssb (ECS88_p0050): Single-stranded DNA-binding protein [K03111]
  dnaE (ECS88_0195): DNA polymerase III alpha subunit [K02337; EC 2.7.7.7]
  dnaN (ECS88_4124): DNA polymerase III, beta subunit [K02338; EC 2.7.7.7]
  dnaX (ECS88_0467): DNA polymerase III/DNA elongation factor III, tau and gamma subunits [K02343; EC 2.7.7.7]
  holA (ECS88_0682): DNA polymerase III, delta subunit [K02340; EC 2.7.7.7]
  holB (ECS88_1113): DNA polymerase III, delta prime subunit [K02341; EC 2.7.7.7]
  dnaQ (ECS88_0230): DNA polymerase III epsilon subunit [K02342; EC 2.7.7.7]
  yacC (ECS88_p0103): putative exoribonuclease YacC [K02342; EC 2.7.7.7]
  holE (ECS88_1896): DNA polymerase III, theta subunit [K02345; EC 2.7.7.7]
  holC (ECS88_4846): DNA polymerase III, chi subunit [K02339; EC 2.7.7.7]
  holD (ECS88_4993): DNA polymerase III, psi subunit [K02344; EC 2.7.7.7]
  ligB (ECS88_4061): DNA ligase, NAD(+)-dependent [K01972; EC 6.5.1.2]
  ligA (ECS88_2601): DNA ligase, NAD(+)-dependent [K01972; EC 6.5.1.2]
  dam (ECS88_2842): Site-specific DNA-methyltransferase (adenine-specific) [K06223; EC 2.1.1.72]
  dam (ECS88_3772): DNA adenine methylase [K06223; EC 2.1.1.72]

This pathway is Mismatch repair - Escherichia coli O45:K1:H7 S88 (ExPEC).
KEGG pathway ecz03430
Class: Genetic Information Processing > Replication and repair
